De Novo Triacylglycerol Biosynthesis TG(i-24:0/a-21:0/a-13:0) (PW151449)

Organism: Mus musculus
Category: Metabolic
Propagated by homology from PW043831

Summary:
A triglyceride (TG, triacylglycerol, TAG, or triacylglyceride) is an ester derived from glycerol and three fatty acids. Triglycerides are the main constituents of body fat in humans and other animals, as well as vegetable fat. They are also present in the blood to enable the bidirectional transference of adipose fat and blood glucose from the liver, and are a major component of human skin oils. (Wikipedia) De novo biosynthesis of triglycerides is also known as the phosphatidic acid pathway, and it is mainly associated with the liver and adipose tissue. All membrane-localized enzymes are coloured dark green in the image. First, dihydroxyacetone phosphate (or glycerone phosphate) from glycolysis is used by the cytosolic enzyme glycerol-3-phosphate dehydrogenase [NAD(+)] to synthesize sn-glycerol 3-phosphate. Second, the mitochondrial outer membrane enzyme glycerol-3-phosphate acyltransferase esterifies an acyl-group to the sn-1 position of sn-glycerol 3-phosphate to form 1-acyl-sn-glycerol 3-phosphate (lysophosphatidic acid or LPA). The next three steps are localized to the endoplasmic reticulum membrane. The enzyme 1-acyl-sn-glycerol-3-phosphate acyltransferase converts LPA into phosphatidic acid (1,2-diacyl-sn-glycerol 3-phosphate) by esterifying an acyl-group to the sn-2 position of the glycerol backbone. Next, magnesium-dependent phosphatidate phosphatase catalyzes the conversion of phosphatidic acid into diacylglycerol. Last, the enzyme diacylglycerol O-acyltransferase synthesizes triacylglycerol from diacylglycerol and a fatty acyl-CoA.

Proteins:
Glycerol-3-phosphate dehydrogenase [NAD(+)], cytoplasmic (Gpd1, P13707)

Metabolites:
Anteisoheneicosanoyl-CoA; Anteisotridecanoyl-CoA; Coenzyme A; DG(i-24:0/a-21:0/0:0); Dihydroxyacetone phosphate; Glycerol 3-phosphate; Hydrogen Ion; Isotetracosanoyl-CoA; LysoPA(i-24:0/0:0); NAD; NADH; PA(i-24:0/a-21:0); Phosphate; TG(i-24:0/a-21:0/a-13:0); Water

Reactions among these elements:
1. Dihydroxyacetone phosphate + NADH => Glycerol 3-phosphate + NAD; enzyme: Glycerol-3-phosphate dehydrogenase [NAD(+)], cytoplasmic (Gpd1)
2. Isotetracosanoyl-CoA + Glycerol 3-phosphate => Coenzyme A + LysoPA(i-24:0/0:0); enzyme: Glycerol-3-phosphate acyltransferase (Gpam)
3. LysoPA(i-24:0/0:0) + Anteisoheneicosanoyl-CoA => Coenzyme A + PA(i-24:0/a-21:0); enzyme: 1-Acyl-sn-glycerol-3-phosphate acyltransferase
4. PA(i-24:0/a-21:0) + Water => DG(i-24:0/a-21:0/0:0) + Phosphate; enzyme: Phosphatidate phosphatase
5. DG(i-24:0/a-21:0/0:0) + Anteisotridecanoyl-CoA => TG(i-24:0/a-21:0/a-13:0) + Coenzyme A; enzyme: Diacylglycerol O-acyltransferase